Purine metabolism - Mycobacterium tuberculosis variant bovis AF2122/97
KEGG pathway mbo00230
Organism: Mycobacterium tuberculosis variant bovis AF2122/97 (Prokaryotes > Bacteria > Actinomycetota > Mycobacterium)
Derived from the reference map by orthology, which does not show that the pathway is active here.
Class: Metabolism > Nucleotide metabolism

## De novo purine biosynthesis, PRPP + glutamine => IMP (module M00048, complete in this genome)
1. 5-Phospho-alpha-D-ribose 1-diphosphate + L-Glutamine => 5-Phosphoribosylamine. 5-Phosphoribosylamine + Diphosphate + L-Glutamate <=> L-Glutamine + 5-Phospho-alpha-D-ribose 1-diphosphate + H2O (R01072, EC 2.4.2.14). Catalysed by amidophosphoribosyltransferase: purF (BQ2027_MB0831).
2. 5-Phosphoribosylamine => 5'-Phosphoribosylglycinamide. ATP + 5-Phosphoribosylamine + Glycine <=> ADP + Orthophosphate + 5'-Phosphoribosylglycinamide (R04144, EC 6.3.4.13). Catalysed by phosphoribosylamine---glycine ligase: purD (BQ2027_MB0795).
3. 5'-Phosphoribosylglycinamide => 5'-Phosphoribosyl-N-formylglycinamide. 10-Formyltetrahydrofolate + 5'-Phosphoribosylglycinamide <=> Tetrahydrofolate + 5'-Phosphoribosyl-N-formylglycinamide (R04325, EC 2.1.2.2). Catalysed by phosphoribosylglycinamide formyltransferase 1: purN (BQ2027_MB0981). Alternatively: Formate + ATP + 5'-Phosphoribosylglycinamide <=> ADP + Orthophosphate + 5'-Phosphoribosyl-N-formylglycinamide (R06974, EC 6.3.1.21). Catalysed by phosphoribosylglycinamide formyltransferase 2: purT (BQ2027_MB0395).
4. 5'-Phosphoribosyl-N-formylglycinamide => 2-(Formamido)-N1-(5'-phosphoribosyl)acetamidine. ATP + 5'-Phosphoribosyl-N-formylglycinamide + L-Glutamine + H2O <=> ADP + Orthophosphate + 2-(Formamido)-N1-(5'-phosphoribosyl)acetamidine + L-Glutamate (R04463, EC 6.3.5.3). Catalysed by phosphoribosylformylglycinamidine synthase subunit PurS: purS (BQ2027_MB0811); phosphoribosylformylglycinamidine synthase subunit PurQ / glutaminase: purQ (BQ2027_MB0812); phosphoribosylformylglycinamidine synthase subunit PurL: purL (BQ2027_MB0826).
5. 2-(Formamido)-N1-(5'-phosphoribosyl)acetamidine => Aminoimidazole ribotide. ATP + 2-(Formamido)-N1-(5'-phosphoribosyl)acetamidine <=> ADP + Orthophosphate + Aminoimidazole ribotide (R04208, EC 6.3.3.1). Catalysed by phosphoribosylformylglycinamidine cyclo-ligase: purM (BQ2027_MB0832).
6. Aminoimidazole ribotide => 5-Carboxyamino-1-(5-phospho-D-ribosyl)imidazole. ATP + Aminoimidazole ribotide + HCO3- <=> ADP + Orthophosphate + 5-Carboxyamino-1-(5-phospho-D-ribosyl)imidazole (R07404, EC 6.3.4.18). Catalysed by 5-(carboxyamino)imidazole ribonucleotide synthase: purK (BQ2027_MB3304C).
7. 5-Carboxyamino-1-(5-phospho-D-ribosyl)imidazole <=> 1-(5-Phospho-D-ribosyl)-5-amino-4-imidazolecarboxylate (R07405, EC 5.4.99.18). Catalysed by 5-(carboxyamino)imidazole ribonucleotide mutase: purE (BQ2027_MB3303C).
8. 1-(5-Phospho-D-ribosyl)-5-amino-4-imidazolecarboxylate <=> 1-(5'-Phosphoribosyl)-5-amino-4-(N-succinocarboxamide)-imidazole. ATP + 1-(5-Phospho-D-ribosyl)-5-amino-4-imidazolecarboxylate + L-Aspartate <=> ADP + Orthophosphate + 1-(5'-Phosphoribosyl)-5-amino-4-(N-succinocarboxamide)-imidazole (R04591, EC 6.3.2.6). Catalysed by phosphoribosylaminoimidazole-succinocarboxamide synthase: purC (BQ2027_MB0803).
9. 1-(5'-Phosphoribosyl)-5-amino-4-(N-succinocarboxamide)-imidazole <=> 1-(5'-Phosphoribosyl)-5-amino-4-imidazolecarboxamide. 1-(5'-Phosphoribosyl)-5-amino-4-(N-succinocarboxamide)-imidazole <=> Fumarate + 1-(5'-Phosphoribosyl)-5-amino-4-imidazolecarboxamide (R04559, EC 4.3.2.2). Catalysed by adenylosuccinate lyase: purB (BQ2027_MB0800).
10. 1-(5'-Phosphoribosyl)-5-amino-4-imidazolecarboxamide => 1-(5'-Phosphoribosyl)-5-formamido-4-imidazolecarboxamide. 10-Formyltetrahydrofolate + 1-(5'-Phosphoribosyl)-5-amino-4-imidazolecarboxamide <=> Tetrahydrofolate + 1-(5'-Phosphoribosyl)-5-formamido-4-imidazolecarboxamide (R04560, EC 2.1.2.3). Catalysed by phosphoribosylaminoimidazolecarboxamide formyltransferase / IMP cyclohydrolase: purH (BQ2027_MB0982).
11. 1-(5'-Phosphoribosyl)-5-formamido-4-imidazolecarboxamide <=> IMP. IMP + H2O <=> 1-(5'-Phosphoribosyl)-5-formamido-4-imidazolecarboxamide (R01127, EC 3.5.4.10). Catalysed by phosphoribosylaminoimidazolecarboxamide formyltransferase / IMP cyclohydrolase: purH.

## Guanine ribonucleotide biosynthesis, IMP => GDP,GTP (module M00050, complete in this genome)
1. IMP => Xanthosine 5'-phosphate. IMP + NAD+ + H2O <=> Xanthosine 5'-phosphate + NADH + H+ (R01130, EC 1.1.1.205). Catalysed by IMP dehydrogenase: guaB3 (BQ2027_MB3444C), guaB2 (BQ2027_MB3445C).
2. Xanthosine 5'-phosphate => GMP. ATP + Xanthosine 5'-phosphate + Ammonia <=> AMP + Diphosphate + GMP (R01230, EC 6.3.5.2). Catalysed by GMP synthase (glutamine-hydrolysing): guaA (BQ2027_MB3429C). Alternatively: ATP + Xanthosine 5'-phosphate + L-Glutamine + H2O <=> AMP + Diphosphate + GMP + L-Glutamate (R01231, EC 6.3.5.2). Catalysed by GMP synthase (glutamine-hydrolysing): guaA.
3. GMP <=> GDP. ATP + GMP <=> ADP + GDP (R00332, EC 2.7.4.8). Catalysed by guanylate kinase: gmk (BQ2027_MB1424).
4. GDP <=> GTP. ATP + GDP <=> ADP + GTP (R00330, EC 2.7.4.6). Catalysed by nucleoside-diphosphate kinase: ndkA (BQ2027_MB2472C).

## Adenine ribonucleotide biosynthesis, IMP => ADP,ATP (module M00049, complete in this genome)
1. IMP => N6-(1,2-Dicarboxyethyl)-AMP. GTP + IMP + L-Aspartate <=> GDP + Orthophosphate + N6-(1,2-Dicarboxyethyl)-AMP (R01135, EC 6.3.4.4). Catalysed by adenylosuccinate synthase: purA (BQ2027_MB0364C).
2. N6-(1,2-Dicarboxyethyl)-AMP => AMP. N6-(1,2-Dicarboxyethyl)-AMP <=> Fumarate + AMP (R01083, EC 4.3.2.2). Catalysed by adenylosuccinate lyase: purB.
3. AMP <=> ADP. ATP + AMP <=> 2 ADP (R00127, EC 2.7.4.3). Catalysed by adenylate kinase: adk (BQ2027_MB0754).
4. ADP <=> ATP. ATP + NDP <=> ADP + Nucleoside triphosphate (R00331, EC 2.7.4.6). Catalysed by nucleoside-diphosphate kinase: ndkA.

## Deoxyribonucleotide biosynthesis, ADP/GDP/CDP/UDP => dATP/dGTP/dCTP/dUTP (module M00053, complete in this genome)
1. ADP => dADP. dADP + Thioredoxin disulfide + H2O <=> Thioredoxin + ADP (R02017, EC 1.17.4.1). Catalysed by ribonucleoside-diphosphate reductase alpha chain: nrdZ (BQ2027_MB0585), nrdE (BQ2027_MB3077C); ribonucleoside-diphosphate reductase beta chain: nrdB (BQ2027_MB0238), nrdF1 (BQ2027_MB2003C), nrdF2 (BQ2027_MB3074C).
2. dADP <=> dATP. ATP + dADP <=> ADP + dATP (R01137, EC 2.7.4.6). Catalysed by nucleoside-diphosphate kinase: ndkA.
3. New starting compound: GDP => dGDP. dGDP + Thioredoxin disulfide + H2O <=> GDP + Thioredoxin (R02019, EC 1.17.4.1). Catalysed by ribonucleoside-diphosphate reductase alpha chain: nrdZ, nrdE; ribonucleoside-diphosphate reductase beta chain: nrdB, nrdF1, nrdF2.
4. dGDP <=> dGTP. ATP + dGDP <=> ADP + dGTP (R01857, EC 2.7.4.6). Catalysed by nucleoside-diphosphate kinase: ndkA.
5. New starting compound: CDP => dCDP. dCDP + Thioredoxin disulfide + H2O <=> Thioredoxin + CDP (R02024, EC 1.17.4.1). Catalysed by ribonucleoside-diphosphate reductase alpha chain: nrdZ, nrdE; ribonucleoside-diphosphate reductase beta chain: nrdB, nrdF1, nrdF2.
6. dCDP => dCTP. ATP + dCDP <=> ADP + dCTP (R02326, EC 2.7.4.6). Catalysed by nucleoside-diphosphate kinase: ndkA.
7. New starting compound: UDP => dUDP. dUDP + Thioredoxin disulfide + H2O <=> Thioredoxin + UDP (R02018, EC 1.17.4.1). Catalysed by ribonucleoside-diphosphate reductase alpha chain: nrdZ, nrdE; ribonucleoside-diphosphate reductase beta chain: nrdB, nrdF1, nrdF2.
8. dUDP => dUTP. ATP + dUDP <=> ADP + dUTP (R02331, EC 2.7.4.6). Catalysed by nucleoside-diphosphate kinase: ndkA.

## Further reactions
  Adenosine => Inosine. Adenosine + H2O <=> Inosine + Ammonia (R01560, EC 3.5.4.4). Catalysed by adenosine deaminase: add (BQ2027_MB3342C); purine-nucleoside/S-methyl-5'-thioadenosine phosphorylase / adenosine deaminase: yfiH (BQ2027_MB2173C).
  Inosine <=> Hypoxanthine. Inosine + Orthophosphate <=> Hypoxanthine + alpha-D-Ribose 1-phosphate (R01863, EC 2.4.2.1). Catalysed by purine-nucleoside phosphorylase: deoD (BQ2027_MB3335); purine-nucleoside/S-methyl-5'-thioadenosine phosphorylase / adenosine deaminase: yfiH.
  Guanosine <=> Guanine. Guanosine + Orthophosphate <=> Guanine + alpha-D-Ribose 1-phosphate (R02147, EC 2.4.2.1). Catalysed by purine-nucleoside phosphorylase: deoD; purine-nucleoside/S-methyl-5'-thioadenosine phosphorylase / adenosine deaminase: yfiH.
  D-Ribose 5-phosphate => 5-Phospho-alpha-D-ribose 1-diphosphate. ATP + D-Ribose 5-phosphate <=> AMP + 5-Phospho-alpha-D-ribose 1-diphosphate (R01049, EC 2.7.6.1). Catalysed by ribose-phosphate pyrophosphokinase: prsA (BQ2027_MB1045C).
  1-(5'-Phosphoribosyl)-5-amino-4-imidazolecarboxamide <=> 5-Amino-4-imidazolecarboxyamide. 1-(5'-Phosphoribosyl)-5-amino-4-imidazolecarboxamide + Diphosphate <=> 5-Amino-4-imidazolecarboxyamide + 5-Phospho-alpha-D-ribose 1-diphosphate (R04378, EC 2.4.2.7). Catalysed by adenine phosphoribosyltransferase: apt (BQ2027_MB2615C).
  Hypoxanthine => IMP. IMP + Diphosphate <=> Hypoxanthine + 5-Phospho-alpha-D-ribose 1-diphosphate (R01132, EC 2.4.2.8). Catalysed by hypoxanthine phosphoribosyltransferase: hpt (BQ2027_MB3648C).
  Adenine <=> Deoxyadenosine. Deoxyadenosine + Orthophosphate <=> Adenine + 2-Deoxy-D-ribose 1-phosphate (R02557, EC 2.4.2.1). Catalysed by purine-nucleoside phosphorylase: deoD.
  dAMP <=> dADP. ATP + dAMP <=> ADP + dADP (R01547, EC 2.7.4.3). Catalysed by adenylate kinase: adk.
  Deoxyadenosine => Deoxyinosine. Deoxyadenosine + H2O <=> Deoxyinosine + Ammonia (R02556, EC 3.5.4.4). Catalysed by adenosine deaminase: add.
  Deoxyinosine <=> Hypoxanthine. Deoxyinosine + Orthophosphate <=> Hypoxanthine + 2-Deoxy-D-ribose 1-phosphate (R02748, EC 2.4.2.1). Catalysed by purine-nucleoside phosphorylase: deoD.
  AMP <=> Adenine. AMP + Diphosphate <=> Adenine + 5-Phospho-alpha-D-ribose 1-diphosphate (R00190, EC 2.4.2.7). Catalysed by adenine phosphoribosyltransferase: apt.
  Inosine => Hypoxanthine. Inosine + H2O <=> Hypoxanthine + D-Ribose (R01770, EC 3.2.2.1). Catalysed by purine nucleosidase: iunH (BQ2027_MB3425).
  Adenosine <=> AMP. ATP + Adenosine <=> ADP + AMP (R00185, EC 2.7.1.20). Catalysed by adenosine kinase: adok (BQ2027_MB2225C).
  Adenosine => Adenine. Adenosine + H2O <=> Adenine + D-Ribose (R01245, EC 3.2.2.1). Catalysed by purine nucleosidase: iunH.
  Adenosine <=> Adenine. Adenosine + Orthophosphate <=> Adenine + alpha-D-Ribose 1-phosphate (R01561, EC 2.4.2.1). Catalysed by purine-nucleoside phosphorylase: deoD; purine-nucleoside/S-methyl-5'-thioadenosine phosphorylase / adenosine deaminase: yfiH.
  Xanthine => Xanthosine 5'-phosphate. Xanthosine 5'-phosphate + Diphosphate <=> Xanthine + 5-Phospho-alpha-D-ribose 1-diphosphate (R02142, EC 2.4.2.8). Catalysed by hypoxanthine phosphoribosyltransferase: hpt.
  Xanthosine => Xanthine. Xanthosine + H2O <=> Xanthine + D-Ribose (R02143, EC 3.2.2.1). Catalysed by purine nucleosidase: iunH.
  Xanthosine <=> Xanthine. Xanthosine + Orthophosphate <=> Xanthine + alpha-D-Ribose 1-phosphate (R02297, EC 2.4.2.1). Catalysed by purine-nucleoside phosphorylase: deoD.
  Urea => HCO3- + Ammonia. Urea + 2 H2O <=> HCO3- + 2 Ammonia (R13420, EC 3.5.1.5). Catalysed by urease subunit alpha: ureC (BQ2027_MB1881); urease subunit beta: ureB (BQ2027_MB1880); urease subunit gamma: ureA (BQ2027_MB1879).
  ADP => P1,P4-Bis(5'-adenosyl)tetraphosphate. ADP + ATP <=> Orthophosphate + P1,P4-Bis(5'-adenosyl)tetraphosphate (R00126, EC 2.7.7.53). Catalysed by ATP adenylyltransferase: BQ2027_MB2645C.
  ATP => AMP. ATP + H2O <=> AMP + Diphosphate (R00087, EC 3.6.1.9). Catalysed by nucleoside triphosphate diphosphatase: mazG (BQ2027_MB1049).
  ATP => 3',5'-Cyclic AMP. ATP <=> 3',5'-Cyclic AMP + Diphosphate (R00089, EC 4.6.1.1). Catalysed by adenylate cyclase: cya (BQ2027_MB1651C), BQ2027_MB1295, BQ2027_MB1352C, BQ2027_MB1353C, BQ2027_MB1354C, BQ2027_MB3669.
  3',5'-Cyclic AMP => AMP. 3',5'-Cyclic AMP + H2O <=> AMP (R00191, EC 3.1.4.53). Catalysed by 3',5'-cyclic-AMP phosphodiesterase: BQ2027_MB0828.
  GMP => IMP. IMP + Ammonia + NADP+ <=> GMP + NADPH + H+ (R01134, EC 1.7.1.7). Catalysed by GMP reductase: guaB1 (BQ2027_MB1874C).
  Guanosine => Guanine. Guanosine + H2O <=> Guanine + D-Ribose (R01677, EC 3.2.2.1). Catalysed by purine nucleosidase: iunH.
  Guanine => GMP. GMP + Diphosphate <=> Guanine + 5-Phospho-alpha-D-ribose 1-diphosphate (R01229, EC 2.4.2.8). Catalysed by hypoxanthine phosphoribosyltransferase: hpt.
  dGTP => dGMP. dGTP + H2O <=> dGMP + Diphosphate (R01855, EC 3.6.1.-). Catalysed by XTP/dITP diphosphohydrolase: BQ2027_MB1376.
  dGMP <=> dGDP. ATP + dGMP <=> ADP + dGDP (R02090, EC 2.7.4.8). Catalysed by guanylate kinase: gmk.
  N6-Succino-2-amino-2'-deoxyadenylate => dZMP. N6-Succino-2-amino-2'-deoxyadenylate <=> dZMP + Fumarate (R12851, EC 4.3.2.2). Catalysed by adenylosuccinate lyase: purB.
  dZMP => dZDP. dZMP + ATP <=> dZDP + ADP (R12852, EC 2.7.4.8). Catalysed by guanylate kinase: gmk.
  dZDP => dZTP. dZDP + ATP <=> dZTP + ADP (R12853, EC 2.7.4.6). Catalysed by nucleoside-diphosphate kinase: ndkA.
  Deoxyguanosine <=> Guanine. Deoxyguanosine + Orthophosphate <=> Guanine + 2-Deoxy-D-ribose 1-phosphate (R01969, EC 2.4.2.1). Catalysed by purine-nucleoside phosphorylase: deoD.
  dGTP => Deoxyguanosine. dGTP + H2O <=> Deoxyguanosine + Triphosphate (R01856, EC 3.1.5.1). Catalysed by dGTPase: dgt (BQ2027_MB2373C).
  GTP => GMP. GTP + H2O <=> GMP + Diphosphate (R00426, EC 3.6.1.9). Catalysed by nucleoside triphosphate diphosphatase: mazG.
  GTP => Guanosine 3'-diphosphate 5'-triphosphate. ATP + GTP <=> AMP + Guanosine 3'-diphosphate 5'-triphosphate (R00429, EC 2.7.6.5). Catalysed by GTP diphosphokinase / guanosine-3',5'-bis(diphosphate) 3'-diphosphatase: relA (BQ2027_MB2614C).
  Guanosine 3'-diphosphate 5'-triphosphate <=> Guanosine 3',5'-bis(diphosphate). Guanosine 3'-diphosphate 5'-triphosphate + H2O <=> Guanosine 3',5'-bis(diphosphate) + Orthophosphate (R03409, EC 3.6.1.11, 3.6.1.40). Catalysed by exopolyphosphatase / guanosine-5'-triphosphate,3'-diphosphate pyrophosphatase: ppx1 (BQ2027_MB0507), ppx2 (BQ2027_MB1054).
  Guanosine 3',5'-bis(diphosphate) <=> GDP. Guanosine 3',5'-bis(diphosphate) + H2O <=> GDP + Diphosphate (R00336, EC 3.1.7.2). Catalysed by GTP diphosphokinase / guanosine-3',5'-bis(diphosphate) 3'-diphosphatase: relA.
  GTP => 3',5'-Cyclic GMP. GTP <=> 3',5'-Cyclic GMP + Diphosphate (R00434, EC 4.6.1.1). Catalysed by adenylate cyclase: cya, BQ2027_MB1295, BQ2027_MB1352C, BQ2027_MB1353C, BQ2027_MB1354C, BQ2027_MB3669.
  IDP <=> ITP. ATP + IDP <=> ADP + ITP (R00722, EC 2.7.4.6). Catalysed by nucleoside-diphosphate kinase: ndkA.
  ITP => IMP. ITP + H2O <=> IMP + Diphosphate (R00720, EC 3.6.1.66). Catalysed by XTP/dITP diphosphohydrolase: BQ2027_MB1376; nucleoside triphosphate diphosphatase: mazG.
  alpha-D-Ribose 1-phosphate <=> D-Ribose 5-phosphate (R01057, EC 5.4.2.2). Catalysed by phosphoglucomutase: pgmA (BQ2027_MB3095C).
  XTP => Xanthosine 5'-phosphate. XTP + H2O <=> Xanthosine 5'-phosphate + Diphosphate (R02720, EC 3.6.1.66). Catalysed by XTP/dITP diphosphohydrolase: BQ2027_MB1376.
  dIDP <=> dITP. ATP + dIDP <=> ADP + dITP (R03530, EC 2.7.4.6). Catalysed by nucleoside-diphosphate kinase: ndkA.
  dITP => 2'-Deoxyinosine 5'-phosphate. dITP + H2O <=> 2'-Deoxyinosine 5'-phosphate + Diphosphate (R03531, EC 3.6.1.66). Catalysed by XTP/dITP diphosphohydrolase: BQ2027_MB1376.
  Sulfate => Adenylyl sulfate. ATP + Sulfate <=> Diphosphate + Adenylyl sulfate (R00529, EC 2.7.7.4). Catalysed by bifunctional enzyme CysN/CysC: cysN (BQ2027_MB1317); sulfate adenylyltransferase subunit 2: cysD (BQ2027_MB1316).
  Adenylyl sulfate => 3'-Phosphoadenylyl sulfate. ATP + Adenylyl sulfate <=> ADP + 3'-Phosphoadenylyl sulfate (R00509, EC 2.7.1.25). Catalysed by bifunctional enzyme CysN/CysC: cysN.
  Adenylyl sulfate => P1,P4-Bis(5'-adenosyl)tetraphosphate. Adenylyl sulfate + ATP <=> Sulfate + P1,P4-Bis(5'-adenosyl)tetraphosphate (R01618, EC 2.7.7.53). Catalysed by ATP adenylyltransferase: BQ2027_MB2645C.

## Modules complete in this genome
  De novo purine biosynthesis, PRPP + glutamine => IMP (M00048)
  Adenine ribonucleotide biosynthesis, IMP => ADP,ATP (M00049)
  Guanine ribonucleotide biosynthesis, IMP => GDP,GTP (M00050)
  Deoxyribonucleotide biosynthesis, ADP/GDP/CDP/UDP => dATP/dGTP/dCTP/dUTP (M00053)
  PRPP biosynthesis, ribose-5P => PRPP (M00005)
